Amino sugar and nucleotide sugar metabolism - Campylobacter jejuni subsp. jejuni 81-176
KEGG pathway cjj00520
Organism: Campylobacter jejuni subsp. jejuni 81-176 (Prokaryotes > Bacteria > Campylobacterota > Campylobacter)
Projected from a reference pathway through KEGG orthologs, so not all of it need apply to this organism.
Class: Metabolism > Glycan biosynthesis and metabolism

UDP-MurNAc biosynthesis, Fru-6P => UDP-MurNAc (module M00995, complete in this genome):
Step 1: D-Fructose 6-phosphate => D-Glucosamine 6-phosphate. L-Glutamine + D-Fructose 6-phosphate <=> L-Glutamate + D-Glucosamine 6-phosphate (R00768, EC 2.6.1.16). Catalysed by glutamine---fructose-6-phosphate transaminase (isomerizing): glmS (CJJ81176_1368).
Step 2: D-Glucosamine 6-phosphate <=> alpha-D-Glucosamine 1-phosphate. alpha-D-Glucosamine 1-phosphate <=> D-Glucosamine 6-phosphate (R02060, EC 5.4.2.10). Catalysed by phosphoglucosamine mutase: glmM (CJJ81176_0383).
Step 3: alpha-D-Glucosamine 1-phosphate => N-Acetyl-alpha-D-glucosamine 1-phosphate. Acetyl-CoA + alpha-D-Glucosamine 1-phosphate <=> CoA + N-Acetyl-alpha-D-glucosamine 1-phosphate (R05332, EC 2.3.1.157). Catalysed by bifunctional UDP-N-acetylglucosamine pyrophosphorylase / glucosamine-1-phosphate N-acetyltransferase: glmU (CJJ81176_0838).
Step 4: N-Acetyl-alpha-D-glucosamine 1-phosphate => UDP-N-acetyl-alpha-D-glucosamine. UTP + N-Acetyl-alpha-D-glucosamine 1-phosphate <=> Diphosphate + UDP-N-acetyl-alpha-D-glucosamine (R00416, EC 2.7.7.23). Catalysed by bifunctional UDP-N-acetylglucosamine pyrophosphorylase / glucosamine-1-phosphate N-acetyltransferase: glmU.
Step 5: UDP-N-acetyl-alpha-D-glucosamine => UDP-N-acetyl-3-(1-carboxyvinyl)-D-glucosamine. Phosphoenolpyruvate + UDP-N-acetyl-alpha-D-glucosamine <=> UDP-N-acetyl-3-(1-carboxyvinyl)-D-glucosamine + Orthophosphate (R00660, EC 2.5.1.7). Catalysed by UDP-N-acetylglucosamine 1-carboxyvinyltransferase: murA (CJJ81176_0874).
Step 6: UDP-N-acetyl-3-(1-carboxyvinyl)-D-glucosamine => UDP-N-acetylmuramate. UDP-N-acetylmuramate + NAD+ <=> UDP-N-acetyl-3-(1-carboxyvinyl)-D-glucosamine + NADH + H+ (R03191, EC 1.3.1.98). Catalysed by UDP-N-acetylmuramate dehydrogenase: murB (CJJ81176_1672). Alternatively: UDP-N-acetylmuramate + NADP+ <=> UDP-N-acetyl-3-(1-carboxyvinyl)-D-glucosamine + NADPH + H+ (R03192, EC 1.3.1.98). Catalysed by UDP-N-acetylmuramate dehydrogenase: murB.

UDP-Glc biosynthesis, Glc => UDP-Glc (module M00549, partly present):
Step 1: alpha-D-Glucose => alpha-D-Glucose 6-phosphate. Reaction R01786 or R02189. No gene is listed for this step.
Step 2: alpha-D-Glucose 6-phosphate <=> D-Glucose 1-phosphate. D-Glucose 1-phosphate <=> alpha-D-Glucose 6-phosphate (R00959, EC 5.4.2.2). Catalysed by phosphomannomutase / phosphoglucomutase: algC (CJJ81176_1406).
Step 3: D-Glucose 1-phosphate <=> UDP-glucose. UTP + D-Glucose 1-phosphate <=> Diphosphate + UDP-glucose (R00289, EC 2.7.7.9). Catalysed by UTP--glucose-1-phosphate uridylyltransferase: galU (CJJ81176_1521).

Further reactions:
- D-Mannose 6-phosphate <=> D-Mannose 1-phosphate (R01818, EC 5.4.2.8). Catalysed by phosphomannomutase / phosphoglucomutase: algC.
- UDP-glucose <=> UDP-alpha-D-galactose (R00291, EC 5.1.3.2). Catalysed by UDP-glucose 4-epimerase: galE (CJJ81176_1148).
- alpha-D-Glucose 6-phosphate <=> beta-D-Fructose 6-phosphate (R02740, EC 5.3.1.9). Catalysed by glucose-6-phosphate isomerase: pgi (CJJ81176_1520).
- alpha-D-Glucose 6-phosphate <=> D-Fructose 6-phosphate (R13199, EC 5.3.1.9). Catalysed by glucose-6-phosphate isomerase: pgi.
- GDP-L-fucose <=> GDP-4-dehydro-6-deoxy-D-mannose. GDP-L-fucose + NADP+ <=> GDP-4-dehydro-6-deoxy-D-mannose + NADPH + H+ (R05692, EC 1.1.1.271). Catalysed by GDP-L-fucose synthase: fcl (CJJ81176_1427).

Other genes on the map:
- CJJ81176_1159: UDP-N-acetylglucosamine 2-epimerase [K08068; EC 3.2.1.183]
- CJJ81176_1158: sialic acid synthase [K01654; EC 2.5.1.56]
- CJJ81176_0533: DegT/DnrJ/EryC1/StrS aminotransferase family [K13017; EC 2.6.1.98]
- flmA (CJJ81176_1310): polysaccharide biosynthesis protein [K15894; EC 4.2.1.115]
- CJJ81176_1311: aminotransferase, DegT/DnrJ/EryC1/StrS family [K15895; EC 2.6.1.92]
- CJJ81176_1330: acetyltransferase, GNAT family [K15896; EC 2.3.1.202]
- CJJ81176_1329: flagellar protein, putative [K15897; EC 3.6.1.57]
- neuB (CJJ81176_1334): N-acetylneuraminic acid synthetase [K15898; EC 2.5.1.97]
- neuA (CJJ81176_1328): CMP-N-acetylneuraminic acid synthetase [K15899; EC 2.7.7.81]
- pglF (CJJ81176_1138): general glycosylation pathway protein [K15912; EC 4.2.1.135]
- pglE (CJJ81176_1139): general glycosylation pathway protein [K15910; EC 2.6.1.34]
- pglD (CJJ81176_1140): general glycosylation pathway protein [K15913; EC 2.3.1.203]
- CJJ81176_1161: CMP-Neu5Ac synthetase [K18431; EC 2.7.7.82]
- wcbK (CJJ81176_1426): GDP-mannose 4,6-dehydratase [K15856; EC 1.1.1.281]

Modules complete in this genome:
- UDP-GlcNAc biosynthesis, prokaryotes, Fru-6P => UDP-GlcNAc (M00909)
- UDP-MurNAc biosynthesis, Fru-6P => UDP-MurNAc (M00995)
